MGYG000315127.gff (ParkinsonLab/ChickenGIT_modeling): Exchange and demand reactions
Organism: an organism or community that the file does not name
86 reactions.

Boundary reactions, extracellular space, both ways: Phosphate; Mn2+; Zn2+; Co2+; Ni2+; fe3; Ca2+; Cu2+; Fe2+; Na+; K+; Mg; H+; H2O; NH3; H2S; Cl-; Sulfate; L-Tryptophan; L-Histidine; L-Serine; L-Arginine; L-Glutamine; Chorismate; L-Cysteine; L-Isoleucine; L-Leucine; L-Lysine; L-Methionine; L-Phenylalanine; L-Proline; L-Threonine; L-Tyrosine; L-Valine; PAN; Thiamin; Riboflavin.

Boundary reactions, extracellular space, leaves the system: Heme; Cd2+; Puromycin; Hg2+; Pb; CO2; O2; 5-Methylthio-D-ribose; Acetate; Propionate; Urea; (R)-1,2-Propanediol; 1,2-Propanediol; Acetaldehyde; HCN; DMSO; Methyl sulfide; Ethanol; Formaldehyde; D-Glyceraldehyde; H2O2; H2; indol; Molybdate; Nitrous oxide; NO; Propanal; (CH3)3NO; MTTL; Methane; CO; Methanol; N2; hn; n-Butanol; Acetone; 1,3-Propanediol; Ornithine; Putrescine; Pantoate; 4-Hydroxybenzoate; D-Glucose; L-Asparagine; D-Fructose; Pyruvate; D-Arabinose; GTP.

Boundary reactions, cytosol, leaves the system: p-Cresol; Biomass.